Pathway: Ascorbate and aldarate metabolism - Rhodococcus sp. PBTS 1
KEGG pathway rhu00053
Organism: Rhodococcus sp. PBTS 1 (Prokaryotes > Bacteria > Actinomycetota > Rhodococcus)
Projected from a reference pathway through KEGG orthologs, so not all of it need apply to this organism.
Class: Metabolism > Carbohydrate metabolism

## Reactions
* UDP-glucose => UDP-glucuronate. UDP-glucose + H2O + 2 NAD+ <=> UDP-glucuronate + 2 NADH + 2 H+ (R00286, EC 1.1.1.22). Catalysed by UDPglucose 6-dehydrogenase: tuaD (A3Q40_02844).
* D-Glucuronolactone <=> D-Glucarate. D-Glucuronolactone + NAD+ + 2 H2O <=> D-Glucarate + NADH + H+ (R02957, EC 1.2.1.3). Catalysed by aldehyde dehydrogenase (NAD+): aldY (A3Q40_02806).
* 2,5-Dioxopentanoate <=> 2-Oxoglutarate. 2,5-Dioxopentanoate + NADP+ + H2O <=> 2-Oxoglutarate + NADPH + H+ (R00264, EC 1.2.1.3). Catalysed by aldehyde dehydrogenase (NAD+): aldY.
